SRR9205980.asm1 (Gibbons-Lab/2021_microbiome_course_data): Iron uptake and metabolism
Organism: an organism or community that the file does not name
6 reactions and 4 genes.
The model file names no subsystems; reactions are grouped by the subsystem or pathway that their identifiers have in BiGG, VMH, KEGG or MetaCyc, so a group may be only a fragment of its pathway.

reaction | equation | compartment | EC | gene rule | PMID
Iron transport from ferric dicitrate via ABC system  periplasm | ATP [cytosol] + Fe(III)dicitrate [periplasm] + H2O [cytosol] -> ADP [cytosol] + Fe(III)dicitrate [cytosol] + H+ [cytosol] + Phosphate [cytosol] | several | - | k141_43_112 or (k141_48_354 and k141_48_355) | -
Ferric dicitrate chelation | 2 Citrate + Iron (Fe3+) <-> Fe(III)dicitrate | cytosol | - | none (spontaneous) | -
Ferrypioverdine  Pputida specific  Ton dependent transport | Ferrypyoverdine P putida KT2440 specific [extracellular space] + H+ [periplasm] -> Ferrypyoverdine P putida KT2440 specific [periplasm] + H+ [cytosol] | several | - | - | -
Ferrypyoverdine  dissociation reduction  Pputida specific | 2 Ferrypyoverdine P putida KT2440 specific + Reduced pyrroloquinoline-quinone <-> 2 Fe2+ + 2 H+ + Pyrroloquinoline-quinone + 2 Pyoverdine P putida specific | periplasm | - | - | -
Pyoverdine export system | ATP [cytosol] + H2O [cytosol] + Pyoverdine P putida specific [periplasm] -> ADP [cytosol] + H+ [cytosol] + Phosphate [cytosol] + Pyoverdine P putida specific [extracellular space] | several | - | k141_43_298 | -
Ferripyoverdine complex formation  P putida KT2440 specific | Iron (Fe3+) + Pyoverdine P putida specific <-> Ferrypyoverdine P putida KT2440 specific | extracellular space | - | none (spontaneous) | -

Genes: k141_43_112, k141_48_354, k141_48_355, k141_43_298